Model Exported from COBRA Toolbox (duartetorreserick/Genome-scale_metabolic_reconstruction): NAD/NADH phosphorylation and dephosphorylation
Organism: an organism or community that the file does not name
3 reactions.
The model file names no subsystems; reactions are grouped by the subsystem or pathway that their identifiers have in BiGG, VMH, KEGG or MetaCyc, so a group may be only a fragment of its pathway.

1. RXN-7703, EC 3.1.3.-
   H2O + NADPH -> phosphate + NADH  (cytosol)

2. ATP:NADH 2'-phosphotransferase, EC 2.7.1.86
   ATP + NADH -> H+ + ADP + NADPH  (cytosol)

3. NADPH:NAD+ oxidoreductase (B-specific), EC 1.6.1.1, 1.6.1.2, 1.6.1.3
   NAD+ + NADPH -> NADH + NADP+  (cytosol)